# De Novo Triacylglycerol Biosynthesis TG(16:0/24:1(15Z)/22:0) (SMP0132799)

Organism: Mus musculus
Category: Metabolite Pathway / Metabolic

## Description
A triglyceride (TG, triacylglycerol, TAG, or triacylglyceride) is an ester derived from glycerol and three fatty acids. Triglycerides are the main constituents of body fat in humans and other animals, as well as vegetable fat. They are also present in the blood to enable the bidirectional transference of adipose fat and blood glucose from the liver, and are a major component of human skin oils. (Wikipedia) De novo biosynthesis of triglycerides is also known as the phosphatidic acid pathway, and it is mainly associated with the liver and adipose tissue. All membrane-localized enzymes are coloured dark green in the image. First, dihydroxyacetone phosphate (or glycerone phosphate) from glycolysis is used by the cytosolic enzyme glycerol-3-phosphate dehydrogenase [NAD(+)] to synthesize sn-glycerol 3-phosphate. Second, the mitochondrial outer membrane enzyme glycerol-3-phosphate acyltransferase esterifies an acyl-group to the sn-1 position of sn-glycerol 3-phosphate to form 1-acyl-sn-glycerol 3-phosphate (lysophosphatidic acid or LPA). The next three steps are localized to the endoplasmic reticulum membrane. The enzyme 1-acyl-sn-glycerol-3-phosphate acyltransferase converts LPA into phosphatidic acid (1,2-diacyl-sn-glycerol 3-phosphate) by esterifying an acyl-group to the sn-2 position of the glycerol backbone. Next, magnesium-dependent phosphatidate phosphatase catalyzes the conversion of phosphatidic acid into diacylglycerol. Last, the enzyme diacylglycerol O-acyltransferase synthesizes triacylglycerol from diacylglycerol and a fatty acyl-CoA.

## Proteins
Glycerol-3-phosphate dehydrogenase [NAD(+)], cytoplasmic (Gpd1, P13707)

## Metabolites
Coenzyme A; DG(16:0/24:1(15Z)/0:0); Dihydroxyacetone phosphate; Docosanoyl-CoA; Glycerol 3-phosphate; Hydrogen Ion; LysoPA(16:0/0:0); NAD; NADH; Nervonoyl-CoA; PA(16:0/24:1(15Z)); Phosphate; TG(16:0/24:1(15Z)/22:0); Water

## Reactions among these elements
1. Dihydroxyacetone phosphate + NADH => Glycerol 3-phosphate + NAD; catalyst: Glycerol-3-phosphate dehydrogenase [NAD(+)], cytoplasmic (Gpd1)
2. LysoPA(16:0/0:0) + Nervonoyl-CoA => Coenzyme A + PA(16:0/24:1(15Z)); catalyst: 1-Acyl-sn-glycerol-3-phosphate acyltransferase (Agpat2)
3. PA(16:0/24:1(15Z)) + Water => DG(16:0/24:1(15Z)/0:0) + Phosphate; catalyst: Phosphatidate phosphatase (Lpin1)
4. DG(16:0/24:1(15Z)/0:0) + Docosanoyl-CoA => TG(16:0/24:1(15Z)/22:0) + Coenzyme A; catalyst: Diacylglycerol O-acyltransferase

## References
PMID 3027100, PMID 3755721, PMID 3015943, PMID 1721057, PMID 16682971, PMID 16141072, PMID 9299423, PMID 14656967, PMID 15367102, PMID 11792863, PMID 11138012, PMID 9789033